147645.106 (emmamglass/ProbioticsAndWomensHealth): Glycerophospholipid metabolism
Organism: Paracoccus yeei
23 reactions and 19 genes.
The model file names no subsystems; reactions are grouped by the subsystem or pathway that their identifiers have in BiGG, VMH, KEGG or MetaCyc, so a group may be only a fragment of its pathway.
The model names genes by KEGG entries, such as rhg:EXZ61_03770. These are probably homologs, not this organism's own genes.

1. L-2-Lysophosphatidylethanolamine aldehydohydrolase, EC 3.1.1.5
   L-1-Lysophosphatidylethanolamine + H2O ⇌ Glycerophosphoethanolamine + Carboxylic acid + H+  (cytosol)
   Genes: rhg:EXZ61_03770

2. 1-Acyl-sn-glycero-3-phosphoethanolamine aldehydohydrolase, EC 3.1.1.5
   L-2-Lysophosphatidylethanolamine + H2O ⇌ Carboxylic acid + H+ + Glycerophosphoethanolamine  (cytosol)
   Genes: rhg:EXZ61_03770

3. 2-Lysophosphatidylcholine Acylhydrolase, EC 3.1.1.5
   2-Lysolecithin + H2O ⇌ Carboxylic acid + H+ + Glycerophosphocholine  (cytosol)
   Genes: rhg:EXZ61_03770

4. 2-Acyl-sn-glycero-3-phosphocholine acylhydrolase, EC 3.1.1.5
   3-Lysolecithin + H2O ⇌ Glycerophosphocholine + Fatty acid + H+  (cytosol)
   Genes: rhg:EXZ61_03770

5. Sn-Glycero-3-Phosphocholine Glycerophosphohydrolase, EC 3.1.4.2, 3.1.4.46
   H2O + Glycerophosphocholine → H+ + Glycerol-3-phosphate + Choline  (cytosol)
   Genes: ana:all0275 or hlm:DV707_00090

6. 1.1.1.8-RXN, EC 1.1.1.94
   NAD + Glycerol-3-phosphate ⇌ NADH + H+ + Glycerone-phosphate  (cytosol)
   Genes: pye:A6J80_07150

7. Glycerol-3-Phosphate Dehydrogenase (Nad(P)+)-(Nadp), EC 1.1.1.94
   NADP + Glycerol-3-phosphate ⇌ NADPH + H+ + Glycerone-phosphate  (cytosol)
   Genes: pye:A6J80_07150

8. RXN-6841, EC 1.1.5.3, 1.1.99.5
   FAD + Glycerol-3-phosphate ⇌ Glycerone-phosphate + FADH2  (cytosol)
   Genes: pye:A6J80_00375 or pye:A6J80_19425 or mse:Msed_0295

9. CDPdiacylglycerol:sn-glycerol-3-phosphate 3-phosphatidyltransferase, EC 2.7.8.5
   Glycerol-3-phosphate + CDP-diacylglycerol ⇌ Phosphatidylglycerophosphate + CMP + H+  (cytosol)
   Genes: nge:Natgr_3298

10. Phosphatidylglycerophosphate phosphohydrolase, EC 3.1.3.27
   H2O + Phosphatidylglycerophosphate ⇌ Phosphate + Phosphatidylglycerol  (cytosol)
   Genes: pmut:DPM13_00190

11. Cdp-Diacylglycerol:Phosphatidylglycerol 3-Phosphatidyltransferase, EC 2.7.8.-
   CDP-diacylglycerol + Phosphatidylglycerol ⇌ Cardiolipin + CMP + H+  (cytosol)
   Genes: pye:A6J80_12005

12. cardiolipin synthase, EC 2.7.8.-
   2 Phosphatidylglycerol ⇌ Glycerol + Cardiolipin  (cytosol)
   Genes: xph:XppCFBP6546_13635 or pye:A6J80_13625

13. CTP:sn-glycerol-3-phosphate cytidylyltransferase, EC 2.7.7.39
   CTP + Glycerol-3-phosphate ⇌ PPi + CDPglycerol  (cytosol)

14. CDP-diacylglycerol:choline O-phosphatidyltransferase, EC 2.7.8.24
   Choline + CDP-diacylglycerol ⇌ Lecithin + CMP + H+  (cytosol)
   Genes: pye:A6J80_07780

15. S-Adenosyl-L-Methionine:Phosphatidyl-N-Dimethylethanolamine N-Methyltransferase, EC 2.1.1.71
   Phosphatidyl-N-dimethylethanolamine + S-Adenosyl-L-methionine ⇌ S-Adenosyl-homocysteine + H+ + Lecithin  (cytosol)
   Genes: pye:A6J80_06445

16. S-Adenosyl-L-methionine:phosphatidylethanolamine N-methyltransferase, EC 2.1.1.17
   S-Adenosyl-L-methionine + Phosphatidylethanolamine ⇌ Phosphatidyl-N-methylethanolamine + S-Adenosyl-homocysteine + H+  (cytosol)
   Genes: pye:A6J80_06445

17. Phosphatidyl-N-Methylethanolamine N-Methyltransferase, EC 2.1.1.71
   S-Adenosyl-L-methionine + Phosphatidyl-N-methylethanolamine ⇌ S-Adenosyl-homocysteine + H+ + Phosphatidyl-N-dimethylethanolamine  (cytosol)
   Genes: pye:A6J80_06445

18. Phosphatidylcholine phosphatidohydrolase, EC 3.1.4.4
   H2O + Lecithin ⇌ H+ + Choline + 1,2-diacyl-sn-glycerol 3-phosphate  (cytosol)
   Genes: prb:X636_23710

19. CTP:phosphatidate cytidyltransferase, EC 2.7.7.41
   1,2-diacyl-sn-glycerol 3-phosphate + CTP ⇌ PPi + CDP-diacylglycerol  (cytosol)
   Genes: pye:A6J80_18590

20. Phosphatidylethanolamine phosphatidohydrolase, EC 3.1.4.4
   H2O + Phosphatidylethanolamine ⇌ H+ + Aminoethanol + 1,2-diacyl-sn-glycerol 3-phosphate  (cytosol)
   Genes: prb:X636_23710

21. Ethanolamine Ammonia-Lyase (Acetaldehyde-Forming), EC 4.3.1.7
   Aminoethanol → NH3 + Acetaldehyde  (cytosol)
   Genes: pye:A6J80_01430 or pye:A6J80_01425

22. Glycerophosphodiester phosphodiesterase (Glycerophosphoethanolamine), EC 3.1.4.2, 3.1.4.46
   H2O + Glycerophosphoethanolamine → H+ + Glycerol-3-phosphate + Aminoethanol  (cytosol)
   Genes: ana:all0275 or hlm:DV707_00090

23. Phsophatidyl-L-serine carboxy-lyase, EC 4.1.1.65
   ps_BS + H+ ⇌ Phosphatidylethanolamine + CO2  (cytosol)
   Genes: lbl:LBL_1850

Genes: pye:A6J80_12005, pye:A6J80_18590, pye:A6J80_01430, pye:A6J80_01425, pye:A6J80_07780, rhg:EXZ61_03770, xph:XppCFBP6546_13635, pye:A6J80_13625, lbl:LBL_1850, pye:A6J80_06445, pye:A6J80_07150, nge:Natgr_3298, prb:X636_23710, pye:A6J80_00375, pye:A6J80_19425, mse:Msed_0295, pmut:DPM13_00190, ana:all0275, hlm:DV707_00090